One subsystem of bin_005 (David-Lee86/min-com-choc), a genome-scale metabolic model of an organism or community that the file does not name: 5 reactions and 5 genes.

1. beta-D-Glucose 6-phosphate ketol-isomerase
   α-D-glucose 6-phosphate ⇌ β-D-fructofuranose 6-phosphate  (cytosol)
   Genes: bin_005_contig23_61804_63156_-

2. D-fructose-6-phosphate amidotransferase
   β-D-fructofuranose 6-phosphate + L-glutamine ⇌ D-glucosamine 6-phosphate + L-glutamate  (cytosol)
   Genes: (bin_005_contig6_74914_75606_+) or (bin_005_contig6_75608_76738_+)

3. D-Glucosamine 1-phosphate 1,6-phosphomutase
   D-glucosamine 6-phosphate ⇌ α-D-glucosamine 1-phosphate  (cytosol)
   Genes: bin_005_contig35_68381_69748_+

4. Acetyl-CoA:D-glucosamine-1-phosphate N-acetyltransferase
   acetyl-CoA + α-D-glucosamine 1-phosphate → N-acetyl-α-D-glucosamine 1-phosphate + coenzyme A + H+  (cytosol)
   Genes: bin_005_contig35_25399_26778_+

5. UTP:N-acetyl-alpha-D-glucosamine-1-phosphate uridylyltransferase
   UTP + N-acetyl-α-D-glucosamine 1-phosphate + H+ → UDP-N-acetyl-α-D-glucosamine + diphosphate  (cytosol)
   Genes: bin_005_contig35_25399_26778_+

Subsystem: UDP-N-acetyl-D-glucosamine biosynthesis I